KBase model GCF_000144605.1: Streptomycin biosynthesis
Organism: Brevundimonas subvibrioides ATCC 15264
6 reactions and 7 genes.
The model file names no subsystems; reactions are grouped by the subsystem or pathway that their identifiers have in BiGG, VMH, KEGG or MetaCyc, so a group may be only a fragment of its pathway.

1. dTTP:alpha-D-glucose-1-phosphate thymidylyltransferase (rxn01675_c0), EC 2.7.7.24
   Glucose-1-phosphate + TTP <=> PPi + dTDPglucose  (cytosol)
   Genes: BRESU_RS05725
   KEGG R02328

2. dTDPglucose 4,6-hydro-lyase (rxn01997_c0), EC 4.2.1.46
   dTDPglucose => H2O + dTDP-4-oxo-6-deoxy-D-glucose  (cytosol)
   Genes: BRESU_RS05760 and BRESU_RS05715
   KEGG R06513

3. dTDP-4-dehydro-6-deoxy-D-glucose 3,5-epimerase (rxn02000_c0), EC 5.1.3.13
   dTDP-4-oxo-6-deoxy-D-glucose <=> dTDP-4-oxo-L-rhamnose  (cytosol)
   Genes: BRESU_RS05765
   KEGG R06514

4. dTDP-6-deoxy-L-mannose:NADP+ 4-oxidoreductase (rxn02003_c0), EC 1.1.1.133
   NADP + dTDP-rhamnose <=> NADPH + H+ + dTDP-4-oxo-L-rhamnose  (cytosol)
   Genes: BRESU_RS05720
   KEGG R02777

5. 1D-myo-Inositol 3-phosphate phosphohydrolase (rxn00883_c0), EC 3.1.3.25
   H2O + Inositol 3-phosphate => Phosphate + L-Inositol  (cytosol)
   Genes: BRESU_RS07005
   KEGG R01187

6. ATP:D-glucose 6-phosphotransferase (rxn00216_c0), EC 2.7.1.1, 2.7.1.2
   ATP + D-Glucose <=> ADP + H+ + D-glucose-6-phosphate  (cytosol)
   Genes: BRESU_RS05145
   KEGG R00299

Genes: BRESU_RS05765, BRESU_RS05760, BRESU_RS05715, BRESU_RS05725, BRESU_RS07005, BRESU_RS05145, BRESU_RS05720